One subsystem of 189426.0 (lanl/friendlyNets), a genome-scale metabolic model of Paenibacillus odorifer: 83 reactions and 72 genes.
The model file names no subsystems; reactions are grouped by the subsystem or pathway that their identifiers have in BiGG, VMH, KEGG or MetaCyc, so a group may be only a fragment of its pathway.

1. XTP pyrophosphohydrolase, EC 3.6.1.-, 3.6.1.19, 3.6.1.66
   XTP + H2O -> XMP + PPi + 2 H+  (cytosol)
   Genes: AIQ76232.1

2. Xanthosine-5'-phosphate:L-glutamine amido-ligase (AMP-forming), EC 6.3.5.2
   H2O + ATP + L-Glutamine + XMP -> PPi + AMP + L-Glutamate + 3 H+ + GMP  (cytosol)
   Genes: AIQ72358.1 or AIQ72358.1

3. inosine-5'-phosphate:NADP+ oxidoreductase (aminating), EC 1.6.6.8, 1.7.1.7
   GMP + NADPH + 2 H+ -> NADP + NH3 + IMP  (cytosol)
   Genes: AIQ77109.1

4. IMP:L-aspartate ligase (GDP-forming), EC 6.3.4.4
   GTP + L-Aspartate + IMP -> Phosphate + GDP + 2 H+ + Adenylosuccinate  (cytosol)
   Genes: AIQ77198.1 or AIQ74099.1

5. N6-(1,2-dicarboxyethyl)AMP AMP-lyase (fumarate-forming), EC 4.3.2.2
   Adenylosuccinate <-> Fumarate + AMP  (cytosol)
   Genes: AIQ72378.1 or AIQ72378.1

6. 1-(5'-Phosphoribosyl)-5-amino-4-(N-succinocarboxamide)-imidazole AMP-lyase, EC 4.3.2.2
   SAICAR <-> H+ + Fumarate + AICAR  (cytosol)
   Genes: AIQ72378.1

7. 1-(5'-Phosphoribosyl)-5-amino-4-imidazolecarboxamide:pyrophosphate phosphoribosyltransferase, EC 2.4.2.7
   AICAR + PPi + H+ <-> 5-Amino-4-imidazolecarboxyamide + PRPP  (cytosol)
   Genes: AIQ76098.1

8. IMP:diphosphate phospho-D-ribosyltransferase, EC 2.4.2.8
   PRPP + HYXN -> IMP + PPi + H+  (cytosol)
   Genes: AIQ71858.1

9. Inosine 5'-monophosphate phosphohydrolase, EC 3.1.3.5, 3.1.3.99
   H2O + IMP -> Phosphate + Inosine  (cytosol)
   Genes: AIQ72211.1 or AIQ75796.1 or AIQ74752.1

10. inosine:phosphate alpha-D-ribosyltransferase, EC 2.4.2.1, 2.4.2.15
   Inosine + Phosphate <-> Ribose 1-phosphate + HYXN  (cytosol)
   Genes: AIQ74555.1 or AIQ76611.1 or AIQ75577.1

11. hypoxanthine:NAD+ oxidoreductase, EC 1.17.1.4
   H2O + NAD + HYXN <-> XAN + NADH + H+  (cytosol)
   Genes: AIQ72947.1 or AIQ72945.1 or AIQ72946.1

12. xanthine:NAD+ oxidoreductase, EC 1.1.1.204, 1.17.1.4
   H2O + NAD + XAN -> Urate + NADH + H+  (cytosol)
   Genes: AIQ72946.1 and AIQ72947.1 and AIQ72945.1

13. Xanthosine ribohydrolase, EC 3.2.2.1, 3.2.2.8
   Xanthosine + H2O <-> D-Ribose + XAN  (cytosol)
   Genes: AIQ73543.1

14. Adenosine ribohydrolase, EC 3.2.2.1, 3.2.2.7, 3.2.2.8
   Adenosine + H2O <-> D-Ribose + Adenine  (cytosol)
   Genes: AIQ76489.1

15. Inosine ribohydrolase, EC 3.2.2.1, 3.2.2.2, 3.2.2.8
   H2O + Inosine <-> D-Ribose + HYXN  (cytosol)
   Genes: AIQ73543.1 or AIQ76489.1

16. Guanosine ribohydrolase, EC 3.2.2.1, 3.2.2.8
   H2O + Guanosine <-> D-Ribose + Guanine  (cytosol)
   Genes: AIQ73543.1

17. guanosine:phosphate alpha-D-ribosyltransferase, EC 2.4.2.1, 2.4.2.15
   Phosphate + Guanosine <-> Guanine + Ribose 1-phosphate  (cytosol)
   Genes: AIQ74555.1 or AIQ76611.1 or AIQ75577.1

18. GMP:diphosphate 5-phospho-alpha-D-ribosyltransferase, EC 2.4.2.22, 2.4.2.7, 2.4.2.8
   PRPP + Guanine -> PPi + H+ + GMP  (cytosol)
   Genes: AIQ71858.1

19. Guanosine 5'-monophosphate phosphohydrolase, EC 3.1.3.5
   H2O + GMP -> Guanosine + Phosphate  (cytosol)
   Genes: AIQ72211.1 or AIQ75796.1 or AIQ74752.1

20. ATP:GMP phosphotransferase, EC 2.7.4.8
   ATP + H+ + GMP <-> ADP + GDP  (cytosol)
   Genes: AIQ73970.1

21. Deoxyguanosine:orthophosphate ribosyltransferase, EC 2.4.2.1, 2.4.2.4
   Phosphate + Deoxyguanosine <-> Guanine + deoxyribose-1-phosphate  (cytosol)
   Genes: AIQ74555.1 or AIQ76611.1 or AIQ75577.1

22. Guanine aminohydrolase, EC 3.5.4.3
   H2O + H+ + Guanine -> NH3 + XAN  (cytosol)
   Genes: AIQ71982.1

23. XMP:pyrophosphate phosphoribosyltransferase, EC 2.4.2.22, 2.4.2.8
   PRPP + XAN -> PPi + H+ + XMP  (cytosol)
   Genes: AIQ72251.1 or AIQ77047.1 or AIQ73667.1

24. Xanthosine 5'-phosphate phosphohydrolase, EC 3.1.3.5
   H2O + XMP -> Phosphate + Xanthosine  (cytosol)
   Genes: AIQ72211.1 or AIQ75796.1 or AIQ74752.1

25. Xanthosine:orthophosphate ribosyltransferase, EC 2.4.2.-, 2.4.2.1
   Phosphate + Xanthosine <-> XAN + Ribose 1-phosphate  (cytosol)
   Genes: AIQ74555.1 or AIQ76611.1 or AIQ75577.1

26. Adenosine:phosphate alpha-D-ribosyltransferase, EC 2.4.2.1
   Phosphate + Adenosine <-> Adenine + Ribose 1-phosphate  (cytosol)
   Genes: AIQ74555.1 or AIQ76611.1 or AIQ75577.1

27. Adenine aminohydrolase, EC 3.5.4.2
   H2O + H+ + Adenine -> NH3 + HYXN  (cytosol)
   Genes: AIQ72954.1

28. Deoxyinosine:orthophosphate ribosyltransferase, EC 2.4.2.1, 2.4.2.4
   Deoxyinosine + Phosphate <-> HYXN + deoxyribose-1-phosphate  (cytosol)
   Genes: AIQ74555.1 or AIQ76611.1 or AIQ75577.1

29. Deoxyadenosine:orthophosphate ribosyltransferase, EC 2.4.2.1
   Phosphate + Deoxyadenosine <-> Adenine + deoxyribose-1-phosphate  (cytosol)
   Genes: AIQ74555.1 or AIQ76611.1 or AIQ75577.1

30. AMP:diphosphate phospho-D-ribosyltransferase, EC 2.4.2.7, 2.4.2.8
   PRPP + Adenine -> PPi + AMP + H+  (cytosol)
   Genes: AIQ76098.1

31. IMP:NAD+ oxidoreductase, EC 1.1.1.205
   H2O + NAD + IMP <-> NADH + H+ + XMP  (cytosol)
   Genes: AIQ71876.1

32. IMP 1,2-hydrolase (decyclizing), EC 2.1.2.3, 3.5.4.10
   H2O + IMP <-> FAICAR  (cytosol)
   Genes: AIQ72386.1

33. 10-Formyltetrahydrofolate:5'-phosphoribosyl-5-amino-4-imidazolecarboxamide formyltransferase, EC 2.1.2.3
   10-Formyltetrahydrofolate + AICAR <-> Tetrahydrofolate + FAICAR  (cytosol)
   Genes: AIQ72386.1

34. 10-Formyltetrahydrofolate:5'-phosphoribosylglycinamide formyltransferase, EC 2.1.2.2
   10-Formyltetrahydrofolate + GAR <-> H+ + Tetrahydrofolate + N-Formyl-GAR  (cytosol)
   Genes: AIQ72385.1

35. 5'-Phosphoribosylformylglycinamide:L-glutamine amido-ligase (ADP-forming), EC 6.3.5.3
   H2O + ATP + L-Glutamine + N-Formyl-GAR -> ADP + Phosphate + L-Glutamate + H+ + 5'-Phosphoribosylformylglycinamidine  (cytosol)
   Genes: AIQ72382.1 and AIQ72381.1 and AIQ72380.1

36. 2-(Formamido)-N1-(5-phosphoribosyl)acetamidine cyclo-ligase (ADP-forming), EC 6.3.3.1
   5'-Phosphoribosylformylglycinamidine + ATP -> AIR + ADP + Phosphate + H+  (cytosol)
   Genes: AIQ72384.1

37. 5-amino-1-(5-phospho-D-ribosyl)imidazole:carbon-dioxide ligase (ADP-forming), EC 6.3.4.18
   ATP + H2CO3 + AIR -> ADP + Phosphate + H+ + 5-phosphoribosyl-5-carboxyaminoimidazole  (cytosol)
   Genes: AIQ72377.1

38. 5-carboxyamino-1-(5-phospho-D-ribosyl)imidazole carboxymutase, EC 5.4.99.18
   5-phosphoribosyl-5-carboxyaminoimidazole <-> 5'-Phosphoribosyl-4-carboxy-5-aminoimidazole  (cytosol)
   Genes: AIQ72376.1

39. 1-(5-Phosphoribosyl)-5-amino-4-carboxyimidazole:L-aspartate ligase (ADP-forming), EC 6.3.2.6
   5'-Phosphoribosyl-4-carboxy-5-aminoimidazole + ATP + L-Aspartate -> SAICAR + ADP + Phosphate + H+  (cytosol)
   Genes: AIQ72379.1

40. 5-phosphoribosylamine:diphosphate phospho-alpha-D-ribosyltransferase (glutamate-amidating), EC 2.4.2.14
   H2O + L-Glutamine + PRPP -> 5-Phosphoribosylamine + PPi + L-Glutamate + H+  (cytosol)
   Genes: AIQ72383.1

41. 5-Phospho-D-ribosylamine:glycine ligase (ADP-forming), EC 6.3.4.13
   ATP + Glycine + 5-Phosphoribosylamine -> ADP + Phosphate + H+ + GAR  (cytosol)
   Genes: AIQ72387.1

42. guanosine-3',5'-bis(diphosphate) 3'-diphosphohydrolase, EC 3.1.7.2
   Guanosine 3',5'-bis(diphosphate) + H2O -> GDP + PPi  (cytosol)
   Genes: AIQ76096.1

43. ATP:AMP phosphotransferase, EC 2.7.4.3
   ATP + AMP + H+ <-> 2 ADP  (cytosol)
   Genes: AIQ76687.1

44. 2'-Deoxyguanosine 5'-triphosphate:oxydized-thioredoxin 2'-oxidoreductase, EC 1.17.4.2
   GTP + trdrd -> H2O + dGTP + trdox  (cytosol)
   Genes: AIQ72217.1

45. dGTP:pyruvate 2-O-phosphotransferase, EC 2.7.1.40
   dGTP + Pyruvate <-> dGDP + Phosphoenolpyruvate + H+  (cytosol)
   Genes: AIQ73447.1

46. dATP:pyruvate 2-O-phosphotransferase, EC 2.7.1.40
   Pyruvate + dATP <-> Phosphoenolpyruvate + H+ + dADP  (cytosol)
   Genes: AIQ73447.1

47. ATP:dAMP phosphotransferase, EC 2.7.4.11, 2.7.4.3
   ATP + H+ + dAMP <-> ADP + dADP  (cytosol)
   Genes: AIQ76687.1

48. ATP:dADP phosphotransferase, EC 2.7.4.6
   ATP + dADP <-> ADP + dATP  (cytosol)
   Genes: AIQ75473.1

49. ATP:(d)GMP phosphotransferase, EC 2.7.4.12, 2.7.4.8
   ATP + H+ + dGMP <-> ADP + dGDP  (cytosol)
   Genes: AIQ73970.1

50. ATP:dGDP phosphotransferase, EC 2.7.4.6
   ATP + dGDP <-> ADP + dGTP  (cytosol)
   Genes: AIQ75473.1

51. dGTP triphosphohydrolase, EC 3.1.5.1
   H2O + dGTP <-> Deoxyguanosine + Triphosphate  (cytosol)
   Genes: AIQ72636.1

52. ATP:deoxyguanosine 5'-phosphotransferase, EC 2.7.1.113
   ATP + Deoxyguanosine -> ADP + H+ + dGMP  (cytosol)
   Genes: AIQ73538.1 and AIQ73539.1

53. 2'-Deoxyguanosine 5'-monophosphate phosphohydrolase, EC 3.1.3.5
   dGMP + H2O -> Deoxyguanosine + Phosphate  (cytosol)
   Genes: AIQ74752.1 or AIQ72211.1 or AIQ75796.1

54. 2'-Deoxyguanosine 5'-triphosphate diphosphohydrolase, EC 3.6.1.-, 3.6.1.19
   H2O + dGTP -> PPi + 2 H+ + dGMP  (cytosol)
   Genes: AIQ71847.1

55. ATP:GDP phosphotransferase, EC 2.7.4.6
   ATP + GDP <-> ADP + GTP  (cytosol)
   Genes: AIQ75473.1

56. Adenosine 5'-monophosphate phosphohydrolase, EC 3.1.3.5
   H2O + AMP -> Phosphate + Adenosine  (cytosol)
   Genes: AIQ72211.1 or AIQ75796.1

57. Adenosine aminohydrolase, EC 3.5.4.4
   H2O + H+ + Adenosine -> NH3 + Inosine  (cytosol)
   Genes: AIQ75305.1

58. ATP:IDP phosphotransferase, EC 2.7.4.6
   ATP + IDP <-> ADP + ITP  (cytosol)
   Genes: AIQ75473.1

59. Inosine 5'-triphosphate pyrophosphohydrolase, EC 3.6.1.-, 3.6.1.19, 3.6.1.8
   ITP + H2O -> PPi + 2 H+ + IMP  (cytosol)
   Genes: AIQ76232.1

60. ADPribose ribophosphohydrolase, EC 3.6.1.-, 3.6.1.13, 3.6.1.21
   ADPribose + H2O -> AMP + 2 H+ + ribose-5-phosphate  (cytosol)
   Genes: AIQ74870.1 or AIQ74615.1 or AIQ75584.1

61. 2'-Deoxyadenosine 5'-diphosphate:oxidized-thioredoxin 2'-oxidoreductase, EC 1.17.4.1
   ADP + trdrd -> H2O + dADP + trdox  (cytosol)
   Genes: AIQ72214.1 or AIQ72215.1 or (AIQ72985.1 and AIQ72987.1 and AIQ72986.1)

62. ATP:sulfate adenylyltransferase, EC 2.7.7.4
   ATP + Sulfate -> PPi + APS  (cytosol)
   Genes: AIQ76674.1

63. ATP:adenylylsulfate 3'-phosphotransferase, EC 2.7.1.25
   APS + ATP -> 3-phosphoadenylylsulfate + ADP + H+  (cytosol)
   Genes: AIQ74384.1

64. GTP:pyruvate 2-O-phosphotransferase, EC 2.7.1.40
   Pyruvate + GTP -> GDP + Phosphoenolpyruvate + H+  (cytosol)
   Genes: AIQ73447.1

65. ATP:GTP 3'-diphosphotransferase, EC 2.7.6.5
   ATP + GTP -> Guanosine 5'-triphosphate,3'-diphosphate + AMP + 2 H+  (cytosol)
   Genes: AIQ72247.1 or AIQ73785.1 or AIQ73627.1 or AIQ76096.1

66. ATP diphosphate-lyase (cyclizing; 3',5'-cyclic-AMP-forming), EC 4.6.1.1
   ATP -> cAMP + PPi + H+  (cytosol)
   Genes: AIQ77085.1 or AIQ74901.1

67. 2',3'-Cyclic AMP 3'-nucleotidohydrolase, EC 3.1.4.16
   2',3'-Cyclic AMP + H2O -> 3'-AMP + H+  (cytosol)
   Genes: AIQ72683.1 or AIQ71993.1

68. 2',3'-Cyclic GMP 3'-nucleotidohydrolase, EC 3.1.4.16
   2',3'-Cyclic GMP + H2O -> Gp + H+  (cytosol)
   Genes: AIQ72683.1 or AIQ71993.1

69. GTP phosphohydrolase (vesicle-releasing), EC 3.6.1.15, 3.6.1.5, 3.6.5.1
   H2O + GTP -> Phosphate + GDP + H+  (cytosol)
   Genes: AIQ74840.1 or AIQ73980.1

70. GTP diphosphohydrolase (diphosphate-forming), EC 3.6.1.19, 3.6.1.8
   H2O + GTP -> PPi + 2 H+ + GMP  (cytosol)
   Genes: AIQ71847.1

71. 2'-Deoxyguanosine 5'-diphosphate:oxidized-thioredoxin 2'-oxidoreductase, EC 1.17.4.1
   GDP + trdrd -> H2O + dGDP + trdox  (cytosol)
   Genes: AIQ72214.1 or AIQ72215.1 or AIQ72763.1 or AIQ76355.1 or (AIQ72985.1 and AIQ72987.1 and AIQ72986.1)

72. ATP diphosphohydrolase (diphosphate-forming), EC 3.6.1.8
   H2O + ATP -> PPi + AMP + 2 H+  (cytosol)
   Genes: AIQ71847.1

73. 5-Hydroxyisourate amidohydrolase, EC 3.5.2.17
   5-Hydroxyisourate + H2O -> 5-Hydroxy-2-oxo-4-ureido-2,5-dihydro-1H-imidazole-5-carboxylate + H+  (cytosol)
   Genes: AIQ72950.1

74. 5-hydroxy-2-oxo-4-ureido-2,5-dihydro-1H-imidazole-5-carboxylate carboxy-lyase [(S)-allantoin-forming], EC 4.1.1.97
   H+ + 5-Hydroxy-2-oxo-4-ureido-2,5-dihydro-1H-imidazole-5-carboxylate -> (S)-(+)-allantoin + CO2  (cytosol)
   Genes: AIQ72948.1

75. (S)(+)-Allantoin amidohydrolase, EC 3.5.2.5
   H2O + (S)-(+)-allantoin -> H+ + Allantoate  (cytosol)
   Genes: AIQ72951.1

76. allantoate amidinohydrolase (decarboxylating), EC 3.5.3.9
   H2O + 2 H+ + Allantoate -> CO2 + NH3 + Ureidoglycine  (cytosol)
   Genes: AIQ72952.1

77. Ureidoglycine aminohydrolase, EC 3.5.3.-, 3.5.3.26
   Ureidoglycine + H2O <-> Ureidoglycolate + NH3  (cytosol)
   Genes: AIQ72952.1

78. rxn04457
   5-Hydroxy-2-oxo-4-ureido-2,5-dihydro-1H-imidazole-5-carboxylate -> (R)-Allantoin + CO2  (cytosol)

79. 2'-Deoxyinosine-5'-triphosphate pyrophosphohydrolase, EC 3.6.1.-, 3.6.1.19
   dITP + H2O -> dIMP + PPi + 2 H+  (cytosol)
   Genes: AIQ76232.1

80. 2'-Deoxyadenosine 5'-triphosphate:oxydized-thioredoxin 2'-oxidoreductase, EC 1.17.4.2
   ATP + trdrd -> H2O + dATP + trdox  (cytosol)
   Genes: AIQ72217.1

81. ATP:deoxyadenosine 5'-phosphotransferase, EC 2.7.1.76
   Deoxyadenosine + ATP -> dAMP + ADP + H+  (cytosol)
   Genes: AIQ73538.1 and AIQ73539.1

82. 2'-Deoxyadenosine 5'-monophosphate phosphohydrolase, EC 3.1.3.5
   H2O + dAMP -> Phosphate + Deoxyadenosine  (cytosol)
   Genes: AIQ72211.1 or AIQ75796.1 or AIQ74752.1

83. Deoxyadenosine aminohydrolase, EC 3.5.4.4
   H2O + H+ + Deoxyadenosine -> NH3 + Deoxyinosine  (cytosol)
   Genes: AIQ75305.1

Genes: AIQ71858.1, AIQ74555.1, AIQ76611.1, AIQ75577.1, AIQ72378.1, AIQ76098.1, AIQ72947.1, AIQ72945.1, AIQ72946.1, AIQ76232.1, AIQ74384.1, AIQ76096.1, AIQ77109.1, AIQ76687.1, AIQ72954.1, AIQ72211.1, AIQ75796.1, AIQ74752.1, AIQ73447.1, AIQ72358.1, AIQ72217.1, AIQ73538.1, AIQ73539.1, AIQ76489.1, AIQ73543.1, AIQ72383.1, AIQ75473.1, AIQ77198.1, AIQ74099.1, AIQ72636.1, AIQ73970.1, AIQ72379.1, AIQ72251.1, AIQ77047.1, AIQ73667.1, AIQ72386.1, AIQ72376.1, AIQ74870.1, AIQ74615.1, AIQ75584.1, AIQ72952.1, AIQ72387.1, AIQ72214.1, AIQ72215.1, AIQ72985.1, AIQ72987.1, AIQ72986.1, AIQ76674.1, AIQ72247.1, AIQ73785.1, AIQ73627.1, AIQ77085.1, AIQ74901.1, AIQ72384.1, AIQ72683.1, AIQ71993.1, AIQ71876.1, AIQ74840.1, AIQ73980.1, AIQ71847.1, AIQ72382.1, AIQ72381.1, AIQ72380.1, AIQ72763.1, AIQ76355.1, AIQ72950.1, AIQ71982.1, AIQ72377.1, AIQ72385.1, AIQ75305.1, AIQ72948.1, AIQ72951.1

Subsystem: Purine metabolism